Citric Acid Cycle in an organism or community that the file does not name
Subsystem of SRR9205534.asm1 (Gibbons-Lab/2021_microbiome_course_data), a genome-scale metabolic model of an organism or community that the file does not name. It holds 12 reactions and 12 genes.
The model file names no subsystems; reactions are grouped by the subsystem or pathway that their identifiers have in BiGG, VMH, KEGG or MetaCyc, so a group may be only a fragment of its pathway.

reaction | equation | compartment | EC | gene rule | PMID
Aconitate hydratase | Citrate <-> Isocitrate | cytosol | 4.2.1.3 | k141_69_36 or (k141_69_36 and k141_69_37) | -
Aconitase (half-reaction B, Isocitrate hydro-lyase) | Cis-Aconitate + H2O <-> Isocitrate | cytosol | 4.2.1.3 | k141_69_36 | -
Isocitrate dehydrogenase (NADP) | Isocitrate + NADP+ <-> 2-Oxoglutarate + CO2 + NADPH | cytosol | 1.1.1.42 | k141_69_34 | -
2-Oxogluterate dehydrogenase | 2-Oxoglutarate + CoA + NAD+ -> CO2 + NADH + Succinyl-CoA | cytosol | 1.2.1.52, 1.2.4.2, 1.8.1.4, 2.3.1.61 | k141_26_37 or k141_45_171 or (k141_26_37 and k141_45_171) | -
MNXR84838 | 2-Oxoglutarate + CoA + 2 Oxidized ferredoxin -> CO2 + 2 Reduced ferredoxin + H+ + Succinyl-CoA | cytosol | - | k141_40_260 and k141_40_261 | -
Aconitase (half-reaction A, Citrate hydro-lyase) | Citrate <-> Cis-Aconitate + H2O | cytosol | 4.2.1.3 | k141_69_36 | -
FRD | FADH2 + Fumarate -> FAD + Succinate | cytosol | 1.3.5.1 | k141_44_375 | -
Fumarate reductase | Fumarate + Menaquinol 8 -> Menaquinone 8 + Succinate | cytosol | - | k141_44_375 or k141_55_121 or (k141_44_375 and k141_55_121) | -
Fumarate reductase | 2-Demethylmenaquinol 8 + Fumarate -> 2-Demethylmenaquinone 8 + Succinate | cytosol | 1.3.99.1 | k141_44_375 or k141_55_121 or (k141_44_375 and k141_55_121) | -
Fumarase | Fumarate + H2O <-> L-Malate | cytosol | 4.2.1.2 | k141_44_294 or k141_45_175 | -
Malate dehydrogenase | L-Malate + NAD+ <-> H+ + NADH + Oxaloacetate | cytosol | 1.1.1.299, 1.1.1.37 | k141_44_402 | -
Succinate dehydrogenase | FADH2 + Fumarate -> FAD + Succinate | cytosol | 1.3.5.1 | k141_44_375 or k141_55_121 | -

Genes: k141_69_36, k141_69_37, k141_26_37, k141_45_171, k141_44_375, k141_55_121, k141_44_294, k141_45_175, k141_69_34, k141_40_260, k141_40_261, k141_44_402